De Novo Triacylglycerol Biosynthesis TG(14:0/20:3(5Z,8Z,11Z)/24:1(15Z)) (SMP0072995, PW074011)

Organism: Bos taurus
Category: Metabolic
Propagated by homology from PW017407

Summary:
A triglyceride (TG, triacylglycerol, TAG, or triacylglyceride) is an ester derived from glycerol and three fatty acids. Triglycerides are the main constituents of body fat in humans and other animals, as well as vegetable fat. They are also present in the blood to enable the bidirectional transference of adipose fat and blood glucose from the liver, and are a major component of human skin oils (Wikipedia). De novo biosynthesis of triglycerides is also known as the phosphatidic acid pathway, and it is mainly associated with the liver and adipose tissue. All membrane-localized enzymes are coloured dark green in the image. First, dihydroxyacetone phosphate (or glycerone phosphate) from glycolysis is used by the cytosolic enzyme glycerol-3-phosphate dehydrogenase [NAD(+)] to synthesize sn-glycerol 3-phosphate. Second, the mitochondrial outer membrane enzyme glycerol-3-phosphate acyltransferase esterifies an acyl-group to the sn-1 position of sn-glycerol 3-phosphate to form 1-acyl-sn-glycerol 3-phosphate (lysophosphatidic acid or LPA). The next three steps are localized to the endoplasmic reticulum membrane. The enzyme 1-acyl-sn-glycerol-3-phosphate acyltransferase converts LPA into phosphatidic acid (1,2-diacyl-sn-glycerol 3-phosphate) by esterifying an acyl-group to the sn-2 position of the glycerol backbone. Next, magnesium-dependent phosphatidate phosphatase catalyzes the conversion of phosphatidic acid into diacylglycerol. Last, the enzyme diacylglycerol O-acyltransferase synthesizes triacylglycerol from diacylglycerol and a fatty acyl-CoA.

Steps:
1. NADH + Dihydroxyacetone phosphate + Hydrogen Ion => NAD + Glycerol 3-phosphate; catalysed by Glycerol-3-phosphate dehydrogenase [NAD(+)], cytoplasmic (GPD1)
2. Tetradecanoyl-CoA + Glycerol 3-phosphate => Coenzyme A + LPA(14:0/0:0); catalysed by Dihydroxyacetone phosphate acyltransferase (GNPAT)
3. Transport: LPA(14:0/0:0) [Mitochondrial Outer Membrane] => LPA(14:0/0:0) [Endoplasmic Reticulum Membrane]
4. LPA(14:0/0:0) + Meadoyl-CoA => Coenzyme A + PA(14:0/20:3(5Z,8Z,11Z)); catalysed by 1-acyl-sn-glycerol-3-phosphate acyltransferase alpha (AGPAT1)
5. Water + PA(14:0/20:3(5Z,8Z,11Z)) => DG(14:0/20:3(5Z,8Z,11Z)/0:0) + Phosphate; catalysed by Lipin 1 (LPIN1)
6. Nervonoyl-CoA + DG(14:0/20:3(5Z,8Z,11Z)/0:0) => Coenzyme A + TG(14:0/20:3(5Z,8Z,11Z)/24:1(15Z)); catalysed by Diacylglycerol O-acyltransferase 1 (DGAT1)

Linked pathways:
Glycolysis via Dihydroxyacetone phosphate

Proteins:
Glycerol-3-phosphate dehydrogenase [NAD(+)], cytoplasmic (GPD1, Q5EA88); Dihydroxyacetone phosphate acyltransferase (GNPAT, A4IF87); Lipin 1 (LPIN1, E1BPE8); Diacylglycerol O-acyltransferase 1 (DGAT1, Q8MK44); 1-acyl-sn-glycerol-3-phosphate acyltransferase alpha (AGPAT1, Q95JH2)

Metabolites:
Coenzyme A; DG(14:0/20:3(5Z,8Z,11Z)/0:0); Dihydroxyacetone phosphate; Glycerol 3-phosphate; Hydrogen Ion; LPA(14:0/0:0); Meadoyl-CoA; NAD; NADH; Nervonoyl-CoA; PA(14:0/20:3(5Z,8Z,11Z)); Phosphate; TG(14:0/20:3(5Z,8Z,11Z)/24:1(15Z)); Tetradecanoyl-CoA; Water

References:
PMID 8944226